Nitrogen metabolism in Shewanella baltica
Subsystem of Shewanella_baltica_S4_bc04_testmultiplegenomes (TheMEMOLab/SalmonMicrobialGenomeAtlas_SMGA), a genome-scale metabolic model of Shewanella baltica. It holds 4 reactions and 4 genes.
The model file names no subsystems; reactions are grouped by the subsystem or pathway that their identifiers have in BiGG, VMH, KEGG or MetaCyc, so a group may be only a fragment of its pathway.

1. carbonate hydro lyase carbon dioxide forming, EC 4.2.1.1
   H+ + Bicarbonate ⇌ H2O + CO2  (cytosol)
   Genes: Shewanella_baltica_S4_bc04__testmultiplegenomes.RAST.CDS.2725

2. ammonia NAD plus oxidoreductase, EC 1.7.1.10, 1.7.99.1
   H2O + Ammonium + NAD+ ⇌ 2 H+ + NADH + hdxlamn  (cytosol)
   Genes: Shewanella_baltica_S4_bc04__testmultiplegenomes.RAST.CDS.4214 or Shewanella_baltica_S4_bc04__testmultiplegenomes.RAST.CDS.4215

3. ammonia ferricytochrome c oxidoreductase, EC 1.7.2.2
   2 H2O + Ammonium + 6 Ferricytochrome c-553 ⇌ 8 H+ + 6 Ferrocytochrome c-553 + Nitrite  (cytosol)
   Genes: Shewanella_baltica_S4_bc04__testmultiplegenomes.RAST.CDS.922

4. carbamate hydro lyase, EC 3.5.1.110, 4.2.1.104
   2 H+ + cbmt → CO2 + Ammonium  (cytosol)
   Genes: unknown gene

Genes: Shewanella_baltica_S4_bc04__testmultiplegenomes.RAST.CDS.2725, Shewanella_baltica_S4_bc04__testmultiplegenomes.RAST.CDS.4214, Shewanella_baltica_S4_bc04__testmultiplegenomes.RAST.CDS.4215, Shewanella_baltica_S4_bc04__testmultiplegenomes.RAST.CDS.922